Pathway: Flagellar assembly - Burkholderia sp. CCGE1001
KEGG pathway bug02040
Organism: Burkholderia sp. CCGE1001 (Prokaryotes > Bacteria > Betaproteobacteria > Burkholderia)
Genes are placed on KEGG's reference pathway by orthology. The organism may not use every step.
Class: Cellular Processes > Cell motility

[Genes]
- BC1001_3370: flagellar hook-basal body complex subunit FliE [K02408]
- BC1001_3371: flagellar M-ring protein FliF [K02409]
- BC1001_3372: flagellar motor switch protein FliG [K02410]
- BC1001_3373: Flagellar assembly protein FliH/Type III secretion system HrpE [K02411]
- BC1001_3374: flagellar protein export ATPase FliI [K02412; EC 7.4.2.8]
- BC1001_3375: flagellar export protein FliJ [K02413]
- BC1001_3376: Flagellar hook-length control protein-like, C-terminal domain protein [K02414]
- BC1001_3377: flagellar basal body-associated protein FliL [K02415]
- BC1001_3378: flagellar motor switch protein FliM [K02416]
- BC1001_3379: flagellar motor switch protein FliN [K02417]
- BC1001_3380: flagellar biosynthetic protein FliO [K02418]
- BC1001_3381: flagellar biosynthetic protein FliP [K02419]
- BC1001_3382: flagellar biosynthetic protein FliQ [K02420]
- BC1001_3383: flagellar biosynthetic protein FliR [K02421]
- BC1001_3404: flagellar biosynthesis protein FlhA [K02400]
- BC1001_3405: flagellar biosynthetic protein FlhB [K02401]
- BC1001_3396: flagella basal body P-ring formation protein FlgA [K02386]
- BC1001_3395: flagellar basal-body rod protein FlgB [K02387]
- BC1001_3394: flagellar basal-body rod protein FlgC [K02388]
- BC1001_3393: flagellar hook capping protein [K02389]
- BC1001_3392: flagellar hook-basal body protein [K02390]
- BC1001_3391: flagellar basal-body rod protein FlgF [K02391]
- BC1001_3390: flagellar basal-body rod protein FlgG [K02392]
- BC1001_3220: flagellar L-ring protein [K02393]
- BC1001_3389: flagellar L-ring protein [K02393]
- BC1001_3388: flagellar P-ring protein [K02394]
- BC1001_3387: flagellar rod assembly protein/muramidase FlgJ [K02395]
- BC1001_3385: flagellar hook-associated protein FlgK [K02396]
- BC1001_3384: flagellar hook-associated protein 3 [K02397]
- BC1001_3431: flagellin domain protein [K02406]
- BC1001_3432: flagellar hook-associated 2 domain-containing protein [K02407]
- BC1001_3369: flagellar protein FliS [K02422]
- BC1001_3368: flagellar export chaperone [K02423]
- BC1001_3433: hypothetical protein [K02423]
- BC1001_3418: flagellar motor protein MotA [K02556]
- BC1001_4091: MotA/TolQ/ExbB proton channel [K02556]
- BC1001_5217: MotA/TolQ/ExbB proton channel [K02556]
- BC1001_3417: OmpA/MotB domain protein [K02557]
- BC1001_4090: OmpA/MotB domain protein [K02557]
- BC1001_5216: OmpA/MotB domain protein [K02557]
- BC1001_3397: Anti-sigma-28 factor FlgM family protein [K02398]
- BC1001_3398: FlgN family protein [K02399]
- BC1001_1902: extracellular solute-binding protein family 3 [K02424]
- BC1001_2382: extracellular solute-binding protein family 3 [K02424]
- BC1001_4961: RNA polymerase, sigma 70 subunit, RpoD [K03086]
- BC1001_5091: RNA polymerase, sigma 70 subunit, RpoD [K03086]
- BC1001_3420: flagellar transcriptional activator [K02403]
- BC1001_4131: flagellar transcriptional activator [K02403]
- BC1001_3419: flagellar transcriptional activator FlhC [K02402]
- BC1001_4132: flagellar transcriptional activator FlhC [K02402]
- BC1001_0311: RNA polymerase, sigma 54 subunit, RpoN [K03092]
- BC1001_3735: RNA polymerase, sigma 54 subunit, RpoN [K03092]
- BC1001_3401: RNA polymerase, sigma 28 subunit, FliA/WhiG [K02405]
